Metabolic pathways - Cuculus canorus (common cuckoo) (part 2 of 13)
KEGG pathway cuca01100
Organism: Cuculus canorus (common cuckoo) (Eukaryotes > Animals > Birds > other Neoaves)
Projected from a reference pathway through KEGG orthologs, so not all of it need apply to this organism.
Only part of this genome's gene assignments is listed here.

Citrate cycle (TCA cycle, Krebs cycle) (module M00009, complete in this genome):
(6) Enzyme N6-(dihydrolipoyl)lysine <=> Enzyme N6-(lipoyl)lysine. Enzyme N6-(dihydrolipoyl)lysine + NAD+ <=> Enzyme N6-(lipoyl)lysine + NADH + H+ (R07618, EC 1.8.1.4). Catalysed by dihydrolipoyl dehydrogenase: DLD (104056088).
(7) Succinyl-CoA <=> Succinate. GTP + Succinate + CoA <=> GDP + Orthophosphate + Succinyl-CoA (R00432, EC 6.2.1.4). Catalysed by succinyl-CoA synthetase alpha subunit: SUCLG1 (104054914); succinyl-CoA synthetase beta subunit: SUCLA2 (104058221), SUCLG2 (104061230). Alternatively: ITP + Succinate + CoA <=> IDP + Orthophosphate + Succinyl-CoA (R00727, EC 6.2.1.4). Catalysed by succinyl-CoA synthetase alpha subunit: SUCLG1; succinyl-CoA synthetase beta subunit: SUCLA2, SUCLG2.
(8) Succinate <=> Fumarate. Quinone + Succinate <=> Hydroquinone + Fumarate (R02164, EC 1.3.5.1). Catalysed by succinate dehydrogenase (ubiquinone) flavoprotein subunit: SDHA (104061117); succinate dehydrogenase (ubiquinone) iron-sulfur subunit: SDHB (104055102); succinate dehydrogenase (ubiquinone) cytochrome b560 subunit: SDHC (104066230); succinate dehydrogenase (ubiquinone) membrane anchor subunit: SDHD (104067217).
(9) Fumarate <=> (S)-Malate. (S)-Malate <=> Fumarate + H2O (R01082, EC 4.2.1.2). Catalysed by fumarate hydratase, class II: FH (104061260).
(10) (S)-Malate <=> Oxaloacetate. (S)-Malate + NAD+ <=> Oxaloacetate + NADH + H+ (R00342, EC 1.1.1.37). Catalysed by malate dehydrogenase: MDH1 (104055457); malate dehydrogenase: MDH2 (104058616).

Pentose phosphate pathway (Pentose phosphate cycle) (module M00004, complete in this genome):
(1) beta-D-Glucose 6-phosphate <=> D-Glucono-1,5-lactone 6-phosphate. beta-D-Glucose 6-phosphate + NADP+ <=> D-Glucono-1,5-lactone 6-phosphate + NADPH + H+ (R02736, EC 1.1.1.363, 1.1.1.49). Catalysed by glucose-6-phosphate 1-dehydrogenase: G6PD (128849734); hexose-6-phosphate dehydrogenase: H6PD (104055577). Alternatively: beta-D-Glucose 6-phosphate + NAD+ <=> D-Glucono-1,5-lactone 6-phosphate + NADH + H+ (R10907, EC 1.1.1.363). Catalysed by glucose-6-phosphate 1-dehydrogenase: G6PD.
(2) D-Glucono-1,5-lactone 6-phosphate <=> 6-Phospho-D-gluconate. D-Glucono-1,5-lactone 6-phosphate + H2O <=> 6-Phospho-D-gluconate (R02035, EC 3.1.1.31). Catalysed by hexose-6-phosphate dehydrogenase: H6PD.
(3) 6-Phospho-D-gluconate <=> D-Ribulose 5-phosphate. 6-Phospho-D-gluconate + NADP+ <=> D-Ribulose 5-phosphate + CO2 + NADPH + H+ (R01528, EC 1.1.1.44). Catalysed by 6-phosphogluconate dehydrogenase: PGD (104060542). Alternatively: 6-Phospho-D-gluconate + NAD+ <=> D-Ribulose 5-phosphate + CO2 + NADH + H+ (R10221, EC 1.1.1.343). Catalysed by 6-phosphogluconate dehydrogenase: PGD.
(4) D-Ribulose 5-phosphate <=> D-Xylulose 5-phosphate (R01529, EC 5.1.3.1). Catalysed by ribulose-phosphate 3-epimerase: RPE (104064580).
(5) From the product of step 3: D-Ribulose 5-phosphate <=> D-Ribose 5-phosphate. D-Ribose 5-phosphate <=> D-Ribulose 5-phosphate (R01056, EC 5.3.1.6). Catalysed by ribose 5-phosphate isomerase A: RPIA (104054938).
(6) D-Ribose 5-phosphate + D-Xylulose 5-phosphate <=> Sedoheptulose 7-phosphate + D-Glyceraldehyde 3-phosphate. Sedoheptulose 7-phosphate + D-Glyceraldehyde 3-phosphate <=> D-Ribose 5-phosphate + D-Xylulose 5-phosphate (R01641, EC 2.2.1.1). Catalysed by transketolase: TKT (104066715).
(7) Sedoheptulose 7-phosphate + D-Glyceraldehyde 3-phosphate <=> D-Erythrose 4-phosphate + D-Fructose 6-phosphate (R08575, EC 2.2.1.2). Catalysed by transaldolase: TALDO1 (104064428).
(8) D-Erythrose 4-phosphate + D-Xylulose 5-phosphate <=> D-Fructose 6-phosphate + D-Glyceraldehyde 3-phosphate. D-Fructose 6-phosphate + D-Glyceraldehyde 3-phosphate <=> D-Erythrose 4-phosphate + D-Xylulose 5-phosphate (R01067, EC 2.2.1.1). Catalysed by transketolase: TKT.
(9) D-Fructose 6-phosphate <=> alpha-D-Glucose 6-phosphate. alpha-D-Glucose 6-phosphate <=> D-Fructose 6-phosphate (R13199, EC 5.3.1.9). Catalysed by glucose-6-phosphate isomerase: GPI (104065463).
(10) alpha-D-Glucose 6-phosphate <=> beta-D-Glucose 6-phosphate (R02739, EC 5.3.1.9). Catalysed by glucose-6-phosphate isomerase: GPI.

Glycolysis (Embden-Meyerhof pathway), glucose => pyruvate (module M00001, complete in this genome):
(1) alpha-D-Glucose <=> alpha-D-Glucose 6-phosphate. ATP + alpha-D-Glucose <=> ADP + alpha-D-Glucose 6-phosphate (R01786, EC 2.7.1.1, 2.7.1.2). Catalysed by hexokinase: 104063104, HK1 (104063105), HK2 (104065319), HK3 (104065601); glucokinase: GCK (104067003). Alternatively: alpha-D-Glucose + ADP <=> alpha-D-Glucose 6-phosphate + AMP (R09085, EC 2.7.1.147). Catalysed by ADP-dependent glucokinase: ADPGK (104066322).
(2) alpha-D-Glucose 6-phosphate <=> D-Fructose 6-phosphate. Reaction R13199 (GPI), as in step 9 of module M00004.
(3) D-Fructose 6-phosphate <=> D-Fructose 1,6-bisphosphate. ATP + D-Fructose 6-phosphate <=> ADP + D-Fructose 1,6-bisphosphate (R00756, EC 2.7.1.11). Catalysed by 6-phosphofructokinase 1: PFKM (104055635), PFKP (104057004), PFKL (104067419).
(4) D-Fructose 1,6-bisphosphate <=> Glycerone phosphate + D-Glyceraldehyde 3-phosphate (R01068, EC 4.1.2.13). Catalysed by fructose-bisphosphate aldolase, class I: ALDOC (104058649), ALDOA (104065026), ALDOB (104065710).
(5) Glycerone phosphate <=> D-Glyceraldehyde 3-phosphate. D-Glyceraldehyde 3-phosphate <=> Glycerone phosphate (R01015, EC 5.3.1.1). Catalysed by triosephosphate isomerase (TIM): TPI1 (104064363).
(6) D-Glyceraldehyde 3-phosphate <=> 3-Phospho-D-glyceroyl phosphate. D-Glyceraldehyde 3-phosphate + Orthophosphate + NAD+ <=> 3-Phospho-D-glyceroyl phosphate + NADH + H+ (R01061, EC 1.2.1.12). Catalysed by glyceraldehyde 3-phosphate dehydrogenase (phosphorylating): GAPDH (104064377).
(7) 3-Phospho-D-glyceroyl phosphate <=> 3-Phospho-D-glycerate. ATP + 3-Phospho-D-glycerate <=> ADP + 3-Phospho-D-glyceroyl phosphate (R01512, EC 2.7.2.3). Catalysed by phosphoglycerate kinase: PGK1 (104058468).
(8) 3-Phospho-D-glycerate <=> 2-Phospho-D-glycerate. 2-Phospho-D-glycerate <=> 3-Phospho-D-glycerate (R01518, EC 5.4.2.11). Catalysed by 2,3-bisphosphoglycerate-dependent phosphoglycerate mutase: PGAM1 (104059791); bisphosphoglycerate/phosphoglycerate mutase: BPGM (104064597).
(9) 2-Phospho-D-glycerate <=> Phosphoenolpyruvate. 2-Phospho-D-glycerate <=> Phosphoenolpyruvate + H2O (R00658, EC 4.2.1.11). Catalysed by enolase 1/2/3: ENO1 (104055579), ENO2 (104064362); enolase 4: ENO4 (104067803).
(10) Phosphoenolpyruvate <=> Pyruvate. ATP + Pyruvate <=> ADP + Phosphoenolpyruvate (R00200, EC 2.7.1.40). Catalysed by pyruvate kinase: PKM (104065182).

Leucine degradation, leucine => acetoacetate + acetyl-CoA (module M00036, complete in this genome):
(1) L-Leucine <=> 4-Methyl-2-oxopentanoate. L-Leucine + 2-Oxoglutarate <=> 4-Methyl-2-oxopentanoate + L-Glutamate (R01090, EC 2.6.1.42). Catalysed by branched-chain amino acid aminotransferase: BCAT1 (104058536), 128849802.
(2) 4-Methyl-2-oxopentanoate + Enzyme N6-(lipoyl)lysine => [Dihydrolipoyllysine-residue (2-methylpropanoyl)transferase] S-(3-methylbutanoyl)dihydrolipoyllysine. 4-Methyl-2-oxopentanoate + Thiamin diphosphate <=> 3-Methyl-1-hydroxybutyl-ThPP + CO2 (R07601, EC 1.2.4.4). Catalysed by 2-oxoisovalerate dehydrogenase E1 component subunit alpha: BCKDHA (104056942); 2-oxoisovalerate dehydrogenase E1 component subunit beta: BCKDHB (104062676). Then: 3-Methyl-1-hydroxybutyl-ThPP + Enzyme N6-(lipoyl)lysine <=> [Dihydrolipoyllysine-residue (2-methylpropanoyl)transferase] S-(3-methylbutanoyl)dihydrolipoyllysine + Thiamin diphosphate (R07602, EC 1.2.4.4). Catalysed by 2-oxoisovalerate dehydrogenase E1 component subunit alpha: BCKDHA; 2-oxoisovalerate dehydrogenase E1 component subunit beta: BCKDHB.
(3) [Dihydrolipoyllysine-residue (2-methylpropanoyl)transferase] S-(3-methylbutanoyl)dihydrolipoyllysine <=> 3-Methylbutanoyl-CoA + Enzyme N6-(dihydrolipoyl)lysine. 3-Methylbutanoyl-CoA + Enzyme N6-(dihydrolipoyl)lysine <=> CoA + [Dihydrolipoyllysine-residue (2-methylpropanoyl)transferase] S-(3-methylbutanoyl)dihydrolipoyllysine (R04097, EC 2.3.1.168). Catalysed by 2-oxoisovalerate dehydrogenase E2 component (dihydrolipoyl transacylase): DBT (104061584).
(4) Enzyme N6-(dihydrolipoyl)lysine <=> Enzyme N6-(lipoyl)lysine. Reaction R07618 (DLD), as in step 6 of module M00009.
(5) From the product of step 3: 3-Methylbutanoyl-CoA <=> 3-Methylcrotonyl-CoA. 3-Methylbutanoyl-CoA + FAD <=> 3-Methylcrotonyl-CoA + FADH2 (R04095, EC 1.3.8.4, 1.3.8.7). Catalysed by acyl-CoA dehydrogenase: ACADM; isovaleryl-CoA dehydrogenase: IVD (104055686).
(6) 3-Methylcrotonyl-CoA <=> 3-Methylglutaconyl-CoA. ATP + 3-Methylcrotonyl-CoA + HCO3- <=> ADP + Orthophosphate + 3-Methylglutaconyl-CoA (R04138, EC 6.4.1.4). Catalysed by 3-methylcrotonyl-CoA carboxylase alpha subunit: MCCC1 (104057841); 3-methylcrotonyl-CoA carboxylase beta subunit: MCCC2 (104059503), 104066596.
(7) 3-Methylglutaconyl-CoA <=> (S)-3-Hydroxy-3-methylglutaryl-CoA. (S)-3-Hydroxy-3-methylglutaryl-CoA <=> 3-Methylglutaconyl-CoA + H2O (R02085, EC 4.2.1.18). Catalysed by methylglutaconyl-CoA hydratase: AUH (104064075).
(8) (S)-3-Hydroxy-3-methylglutaryl-CoA <=> Acetoacetate. (S)-3-Hydroxy-3-methylglutaryl-CoA <=> Acetyl-CoA + Acetoacetate (R01360, EC 4.1.3.4). Catalysed by hydroxymethylglutaryl-CoA lyase: HMGCL (104060069), HMGCLL1 (104065318).

Gluconeogenesis, oxaloacetate => fructose-6P (module M00003, complete in this genome):
(1) Oxaloacetate <=> Phosphoenolpyruvate. GTP + Oxaloacetate <=> GDP + Phosphoenolpyruvate + CO2 (R00431, EC 4.1.1.32). Catalysed by phosphoenolpyruvate carboxykinase (GTP): PCK1 (104067443). Alternatively: ITP + Oxaloacetate <=> IDP + Phosphoenolpyruvate + CO2 (R00726, EC 4.1.1.32). Catalysed by phosphoenolpyruvate carboxykinase (GTP): PCK1.
(2) Phosphoenolpyruvate <=> 2-Phospho-D-glycerate. Reaction R00658 (ENO1, ENO2, ENO4), as in step 9 of module M00001.
(3) 2-Phospho-D-glycerate <=> 3-Phospho-D-glycerate. Reaction R01518 (PGAM1, BPGM), as in step 8 of module M00001.
(4) 3-Phospho-D-glycerate <=> 3-Phospho-D-glyceroyl phosphate. Reaction R01512 (PGK1), as in step 7 of module M00001.
(5) 3-Phospho-D-glyceroyl phosphate <=> D-Glyceraldehyde 3-phosphate. Reaction R01061 (GAPDH), as in step 6 of module M00001.
(6) D-Glyceraldehyde 3-phosphate <=> Glycerone phosphate. Reaction R01015 (TPI1), as in step 5 of module M00001.
(7) Glycerone phosphate + D-Glyceraldehyde 3-phosphate <=> D-Fructose 1,6-bisphosphate. Reaction R01068 (ALDOC, ALDOA, ALDOB), as in step 4 of module M00001.
(8) D-Fructose 1,6-bisphosphate <=> D-Fructose 6-phosphate. D-Fructose 1,6-bisphosphate + H2O <=> D-Fructose 6-phosphate + Orthophosphate (R00762, EC 3.1.3.11). Catalysed by fructose-1,6-bisphosphatase I: 104059906, 104059936.

N-glycan biosynthesis, complex type (module M00075, complete in this genome):
(1) (GlcNAc)3 (Man)5 (Asn)1 <=> (GlcNAc)3 (Man)3 (Asn)1. G00013 + 2 H2O <=> G00014 + 2 alpha-D-Mannose (R05984, EC 3.2.1.114). Catalysed by alpha-mannosidase II: MAN2A2 (104056420).
(2) (GlcNAc)3 (Man)3 (Asn)1 <=> (GlcNAc)4 (Man)3 (Asn)1. UDP-N-acetyl-D-glucosamine + G00014 <=> UDP + G00015 (R05985, EC 2.4.1.143). Catalysed by alpha-1,6-mannosyl-glycoprotein beta-1,2-N-acetylglucosaminyltransferase: MGAT2 (104057449).
(3) (GlcNAc)4 (Man)3 (Asn)1 <=> (GlcNAc)5 (Man)3 (Asn)1. UDP-N-acetyl-D-glucosamine + G00015 <=> UDP + G00019 (R05986, EC 2.4.1.144). Catalysed by beta-1,4-mannosyl-glycoprotein beta-1,4-N-acetylglucosaminyltransferase: MGAT3 (104055517).
(4) From the product of step 2: (GlcNAc)4 (Man)3 (Asn)1 <=> (GlcNAc)5 (Man)3 (Asn)1. UDP-N-acetyl-D-glucosamine + G00015 <=> UDP + G00020 (R05987, EC 2.4.1.145). Catalysed by alpha-1,3-mannosylglycoprotein beta-1,4-N-acetylglucosaminyltransferase A/B: MGAT4A (104056656), MGAT4B (104059882), MGAT4D (104066448).
(5) (GlcNAc)5 (Man)3 (Asn)1 <=> (GlcNAc)6 (Man)3 (Asn)1. UDP-N-acetyl-D-glucosamine + G00020 <=> UDP + G00021 (R05991, EC 2.4.1.155). Catalysed by alpha-1,3(6)-mannosylglycoprotein beta-1,6-N-acetyl-glucosaminyltransferase: MGAT5 (104065217); mannosyl alpha-1,6-glycoprotein beta-1,6-N-acetyl-glucosaminyltransferase, isozyme B: MGAT5B (104068684).
(6) (GlcNAc)6 (Man)3 (Asn)1 <=> (GlcNAc)7 (Man)3 (Asn)1. UDP-N-acetyl-D-glucosamine + G00021 <=> UDP + G00022 (R05992, EC 2.4.1.201). Catalysed by alpha-1,3-mannosylglycoprotein beta-1,4-N-acetylglucosaminyltransferase C: MGAT4C (104056177), 104059025.
(7) From the product of step 2: (GlcNAc)4 (Man)3 (Asn)1 <=> Core fucose. GDP-L-fucose + G00015 <=> GDP + Core fucose (R05988, EC 2.4.1.68). Catalysed by glycoprotein 6-alpha-L-fucosyltransferase: FUT8 (104067313).
(8) Core fucose <=> (Gal)2 (GlcNAc)4 (LFuc)1 (Man)3 (Asn)1. 2 UDP-D-galactose + Core fucose <=> 2 UDP + G00017 (R05989, EC 2.4.1.38). Catalysed by beta-1,4-galactosyltransferase 1: B4GALT1 (104059508); beta-1,4-galactosyltransferase 2: B4GALT2 (104057547); beta-1,4-galactosyltransferase 3: 104055804, B4GALT3 (128849395).
(9) (Gal)2 (GlcNAc)4 (LFuc)1 (Man)3 (Asn)1 <=> DS 3. 2 CMP-N-acetylneuraminate + G00017 <=> 2 CMP + DS 3 (R05990, EC 2.4.3.1). Catalysed by beta-galactoside alpha-2,6-sialyltransferase (sialyltransferase 1): ST6GAL1 (104067434).

Adenine ribonucleotide degradation, AMP => Urate (module M00958, complete in this genome):
(1) AMP <=> IMP. AMP + H2O <=> IMP + Ammonia (R00181, EC 3.5.4.6). Catalysed by AMP deaminase: AMPD2 (104062306), AMPD1 (104067071), AMPD3 (104068865).
(2) IMP <=> Inosine. IMP + H2O <=> Inosine + Orthophosphate (R01126, EC 3.1.3.5). Catalysed by 5'-nucleotidase: NT5C1B (104056969), 104057924, NT5C2 (104059770), NT5C1A (104060075), NT5M (104062531), 104068908; 5'-nucleotidase: NT5E (104062688).
(3) From the substrate of step 1: AMP <=> Adenosine. AMP + H2O <=> Adenosine + Orthophosphate (R00183, EC 3.1.3.5). Catalysed by 5'-nucleotidase: NT5C1B, 104057924, NT5C2, NT5C1A, NT5M, 104068908; 5'-nucleotidase: NT5E.
(4) Adenosine <=> Inosine. Adenosine + H2O <=> Inosine + Ammonia (R01560, EC 3.5.4.4). Catalysed by adenosine deaminase: ADA (104065131); purine-nucleoside/S-methyl-5'-thioadenosine phosphorylase / adenosine deaminase: LACC1 (104056511); adenosine deaminase CECR1: ADA2 (104055898).
(5) Inosine <=> Hypoxanthine. Inosine + Orthophosphate <=> Hypoxanthine + alpha-D-Ribose 1-phosphate (R01863, EC 2.4.2.1). Catalysed by purine-nucleoside phosphorylase: 104068382, PNP (128850109); purine-nucleoside/S-methyl-5'-thioadenosine phosphorylase / adenosine deaminase: LACC1.
(6) Hypoxanthine <=> Xanthine. Hypoxanthine + NAD+ + H2O <=> Xanthine + NADH + H+ (R01768, EC 1.17.1.4). Catalysed by xanthine dehydrogenase/oxidase: XDH (104067044). Alternatively: Hypoxanthine + Oxygen + H2O <=> Xanthine + Hydrogen peroxide (R01769, EC 1.17.3.2). Catalysed by xanthine dehydrogenase/oxidase: XDH.
(7) Xanthine <=> Urate. Xanthine + NAD+ + H2O <=> Urate + NADH + H+ (R02103, EC 1.17.1.4). Catalysed by xanthine dehydrogenase/oxidase: XDH. Alternatively: Xanthine + H2O + Oxygen <=> Urate + Hydrogen peroxide (R02107, EC 1.17.3.2). Catalysed by xanthine dehydrogenase/oxidase: XDH.

Deoxyribonucleotide biosynthesis, ADP/GDP/CDP/UDP => dATP/dGTP/dCTP/dUTP (module M00053, complete in this genome):
(1) ADP <=> dADP. dADP + Thioredoxin disulfide + H2O <=> Thioredoxin + ADP (R02017, EC 1.17.4.1). Catalysed by ribonucleoside-diphosphate reductase subunit M1: RRM1 (104055945); ribonucleoside-diphosphate reductase subunit M2: RRM2B (104056717), RRM2 (104058175).
(2) dADP <=> dATP. ATP + dADP <=> ADP + dATP (R01137, EC 2.7.4.6). Catalysed by nucleoside-diphosphate kinase: NME7 (104055839), 104061926, 104061927, NME6 (104066098), NME4 (104068138), NME3 (104068195); adenylate/nucleoside-diphosphate kinase: AK9 (104062758).
(3) New starting compound: GDP <=> dGDP. dGDP + Thioredoxin disulfide + H2O <=> GDP + Thioredoxin (R02019, EC 1.17.4.1). Catalysed by ribonucleoside-diphosphate reductase subunit M1: RRM1; ribonucleoside-diphosphate reductase subunit M2: RRM2B, RRM2.
(4) dGDP <=> dGTP. ATP + dGDP <=> ADP + dGTP (R01857, EC 2.7.4.6). Catalysed by nucleoside-diphosphate kinase: NME7, 104061926, 104061927, NME6, NME4, NME3; adenylate/nucleoside-diphosphate kinase: AK9.
(5) New starting compound: CDP <=> dCDP. dCDP + Thioredoxin disulfide + H2O <=> Thioredoxin + CDP (R02024, EC 1.17.4.1). Catalysed by ribonucleoside-diphosphate reductase subunit M1: RRM1; ribonucleoside-diphosphate reductase subunit M2: RRM2B, RRM2.
(6) dCDP <=> dCTP. ATP + dCDP <=> ADP + dCTP (R02326, EC 2.7.4.6). Catalysed by nucleoside-diphosphate kinase: NME7, 104061926, 104061927, NME6, NME4, NME3; adenylate/nucleoside-diphosphate kinase: AK9.
(7) New starting compound: UDP <=> dUDP. dUDP + Thioredoxin disulfide + H2O <=> Thioredoxin + UDP (R02018, EC 1.17.4.1). Catalysed by ribonucleoside-diphosphate reductase subunit M1: RRM1; ribonucleoside-diphosphate reductase subunit M2: RRM2B, RRM2.
(8) dUDP <=> dUTP. ATP + dUDP <=> ADP + dUTP (R02331, EC 2.7.4.6). Catalysed by nucleoside-diphosphate kinase: NME7, 104061926, 104061927, NME6, NME4, NME3; adenylate/nucleoside-diphosphate kinase: AK9.

Glucuronate pathway (uronate pathway) (module M00014, complete in this genome):
(1) UDP-glucose <=> UDP-glucuronate. UDP-glucose + H2O + 2 NAD+ <=> UDP-glucuronate + 2 NADH + 2 H+ (R00286, EC 1.1.1.22). Catalysed by UDPglucose 6-dehydrogenase: UGDH (104064262).
(2) UDP-glucuronate <=> beta-D-Glucuronoside. UDP-glucuronate + ROH <=> UDP + beta-D-Glucuronoside (R01383, EC 2.4.1.17). Catalysed by glucuronosyltransferase: 104059592, 104059593, 104059595, 104059596, 104059597, 104059598, 104059600, 104064696.
(3) beta-D-Glucuronoside <=> D-Glucuronate. H2O + beta-D-Glucuronoside <=> D-Glucuronate + Alcohol (R01478, EC 3.2.1.31). Catalysed by beta-glucuronidase: GUSB (104057340); klotho: KL (104064240).
(4) D-Glucuronate <=> L-Gulonate. L-Gulonate + NADP+ <=> D-Glucuronate + NADPH + H+ (R01481, EC 1.1.1.2). Catalysed by alcohol dehydrogenase (NADP+): AKR1A1 (104060208).
(5) L-Gulonate <=> 3-Dehydro-L-gulonate. L-Gulonate + NAD+ <=> 3-Dehydro-L-gulonate + NADH + H+ (R02640, EC 1.1.1.45). Catalysed by L-gulonate 3-dehydrogenase: CRYL1 (104055323).
(6) 3-Dehydro-L-gulonate <=> L-Xylulose. Reaction R01905.
(7) L-Xylulose <=> Xylitol. Xylitol + NADP+ <=> L-Xylulose + NADPH + H+ (R01904, EC 1.1.1.10). Catalysed by L-xylulose reductase: DCXR (104057597).
(8) Xylitol <=> D-Xylulose. Xylitol + NAD+ <=> D-Xylulose + NADH + H+ (R01896, EC 1.1.1.14). Catalysed by L-iditol 2-dehydrogenase: SORD (104064856).
(9) D-Xylulose <=> D-Xylulose 5-phosphate. ATP + D-Xylulose <=> ADP + D-Xylulose 5-phosphate (R01639, EC 2.7.1.17). Catalysed by xylulokinase: XYLB (104056987).

Heparan sulfate degradation (module M00078, complete in this genome):
(1) Heparan sulfate <=> (GlcA)2 (GlcN)1 (GlcNAc)1 (LIdoA)1 (S)4. Heparan sulfate + H2O <=> Heparan sulfate + G13034 (R07811, EC 3.2.1.166, 3.2.1.-). Catalysed by heparanase: HPSE (104058089); heparanase 2: HPSE2 (104059777).
(2) (GlcA)2 (GlcN)1 (GlcNAc)1 (LIdoA)1 (S)4 <=> (GlcA)2 (GlcN)1 (GlcNAc)1 (LIdoA)1 (S)3. G13034 + H2O <=> G13035 + Sulfate (R07812, EC 3.1.6.13). Catalysed by iduronate 2-sulfatase: IDS (104063029).
(3) (GlcA)2 (GlcN)1 (GlcNAc)1 (LIdoA)1 (S)3 <=> (GlcA)2 (GlcN)1 (GlcNAc)1 (S)3. G13035 + H2O <=> G13036 + L-Iduronic acid (R07813, EC 3.2.1.76). Catalysed by L-iduronidase: IDUA (104062617).
(4) (GlcA)2 (GlcN)1 (GlcNAc)1 (S)3 <=> (GlcA)2 (GlcN)1 (GlcNAc)1 (S)2. G13036 + H2O <=> G13037 + Sulfate (R07814, EC 3.10.1.1). Catalysed by N-sulfoglucosamine sulfohydrolase: SGSH (104059464).
(5) (GlcA)2 (GlcN)1 (GlcNAc)1 (S)2 <=> (GlcA)2 (GlcNAc)2 (S)2. Acetyl-CoA + G13037 <=> CoA + G13038 (R07815, EC 2.3.1.78). Catalysed by heparan-alpha-glucosaminide N-acetyltransferase: HGSNAT (104064694).
(6) (GlcA)2 (GlcNAc)2 (S)2 <=> (GlcA)2 (GlcNAc)1 (S)2. G13038 + H2O <=> G13039 + N-Acetyl-D-glucosamine (R07816, EC 3.2.1.50). Catalysed by alpha-N-acetylglucosaminidase: NAGLU (104054477).
(7) (GlcA)2 (GlcNAc)1 (S)2 <=> (GlcA)2 (GlcNAc)1 (S)1. Reaction R07817.
(8) (GlcA)2 (GlcNAc)1 (S)1 <=> (GlcA)1 (GlcNAc)1 (S)1. G13040 + H2O <=> G09660 + D-Glucuronate (R07818, EC 3.2.1.31). Catalysed by beta-glucuronidase: GUSB.
(9) (GlcA)1 (GlcNAc)1 (S)1 <=> (GlcA)1 (GlcNAc)1. G09660 + H2O <=> G02632 + Sulfate (R07819, EC 3.1.6.14). Catalysed by N-acetylglucosamine-6-sulfatase: GNS (104061580).

beta-Oxidation, peroxisome, VLCFA (module M00861, complete in this genome):
(1) (6Z,9Z,12Z,15Z,18Z,21Z)-Tetracosahexaenoyl-CoA => (2E,6Z,9Z,12Z,15Z,18Z,21Z)-Tetracosaheptaenoyl-CoA. (6Z,9Z,12Z,15Z,18Z,21Z)-Tetracosahexaenoyl-CoA + Oxygen <=> (2E,6Z,9Z,12Z,15Z,18Z,21Z)-Tetracosaheptaenoyl-CoA + Hydrogen peroxide (R07934, EC 1.3.3.6). Catalysed by acyl-CoA oxidase: ACOX1, ACOX3.
(2) (2E,6Z,9Z,12Z,15Z,18Z,21Z)-Tetracosaheptaenoyl-CoA => (3R,6Z,9Z,12Z,15Z,18Z,21Z)-3-Hydroxytetracosahexaenoyl-CoA. (3R,6Z,9Z,12Z,15Z,18Z,21Z)-3-Hydroxytetracosahexaenoyl-CoA <=> (2E,6Z,9Z,12Z,15Z,18Z,21Z)-Tetracosaheptaenoyl-CoA + H2O (R07935, EC 4.2.1.119). Catalysed by (3R)-3-hydroxyacyl-CoA dehydrogenase / 3a,7a,12a-trihydroxy-5b-cholest-24-enoyl-CoA hydratase / enoyl-CoA hydratase 2: HSD17B4 (104061043).
(3) (3R,6Z,9Z,12Z,15Z,18Z,21Z)-3-Hydroxytetracosahexaenoyl-CoA => (6Z,9Z,12Z,15Z,18Z,21Z)-3-Oxotetracosahexaenoyl-CoA. (3R,6Z,9Z,12Z,15Z,18Z,21Z)-3-Hydroxytetracosahexaenoyl-CoA + NAD+ <=> (6Z,9Z,12Z,15Z,18Z,21Z)-3-Oxotetracosahexaenoyl-CoA + NADH + H+ (R07936, EC 1.1.1.-). Catalysed by (3R)-3-hydroxyacyl-CoA dehydrogenase / 3a,7a,12a-trihydroxy-5b-cholest-24-enoyl-CoA hydratase / enoyl-CoA hydratase 2: HSD17B4.
(4) (6Z,9Z,12Z,15Z,18Z,21Z)-3-Oxotetracosahexaenoyl-CoA => (4Z,7Z,10Z,13Z,16Z,19Z)-Docosahexaenoyl-CoA. (4Z,7Z,10Z,13Z,16Z,19Z)-Docosahexaenoyl-CoA + Acetyl-CoA <=> CoA + (6Z,9Z,12Z,15Z,18Z,21Z)-3-Oxotetracosahexaenoyl-CoA (R07937, EC 2.3.1.16, 2.3.1.176). Catalysed by acetyl-CoA acyltransferase 1: ACAA1; sterol carrier protein 2: SCP2 (104060140).
(5) New starting compound: (6Z,9Z,12Z,15Z,18Z)-Tetracosapentaenoyl-CoA => (2E,6Z,9Z,12Z,15Z,18Z)-Tetracosahexaenoyl-CoA. (6Z,9Z,12Z,15Z,18Z)-Tetracosapentaenoyl-CoA + Oxygen <=> (2E,6Z,9Z,12Z,15Z,18Z)-Tetracosahexaenoyl-CoA + Hydrogen peroxide (R07950, EC 1.3.3.6). Catalysed by acyl-CoA oxidase: ACOX1, ACOX3.
(6) (2E,6Z,9Z,12Z,15Z,18Z)-Tetracosahexaenoyl-CoA => (3R,6Z,9Z,12Z,15Z,18Z)-3-Hydroxytetracosapentaenoyl-CoA. (3R,6Z,9Z,12Z,15Z,18Z)-3-Hydroxytetracosapentaenoyl-CoA <=> (2E,6Z,9Z,12Z,15Z,18Z)-Tetracosahexaenoyl-CoA + H2O (R07951, EC 4.2.1.119). Catalysed by (3R)-3-hydroxyacyl-CoA dehydrogenase / 3a,7a,12a-trihydroxy-5b-cholest-24-enoyl-CoA hydratase / enoyl-CoA hydratase 2: HSD17B4.
(7) (3R,6Z,9Z,12Z,15Z,18Z)-3-Hydroxytetracosapentaenoyl-CoA => (6Z,9Z,12Z,15Z,18Z)-3-Oxotetracosapentaenoyl-CoA. (3R,6Z,9Z,12Z,15Z,18Z)-3-Hydroxytetracosapentaenoyl-CoA + NAD+ <=> (6Z,9Z,12Z,15Z,18Z)-3-Oxotetracosapentaenoyl-CoA + NADH + H+ (R07952, EC 1.1.1.-). Catalysed by (3R)-3-hydroxyacyl-CoA dehydrogenase / 3a,7a,12a-trihydroxy-5b-cholest-24-enoyl-CoA hydratase / enoyl-CoA hydratase 2: HSD17B4.
(8) (6Z,9Z,12Z,15Z,18Z)-3-Oxotetracosapentaenoyl-CoA => (4Z,7Z,10Z,13Z,16Z)-Docosapentaenoyl-CoA. (4Z,7Z,10Z,13Z,16Z)-Docosapentaenoyl-CoA + Acetyl-CoA <=> CoA + (6Z,9Z,12Z,15Z,18Z)-3-Oxotetracosapentaenoyl-CoA (R07953, EC 2.3.1.16, 2.3.1.176). Catalysed by acetyl-CoA acyltransferase 1: ACAA1; sterol carrier protein 2: SCP2.

Heme biosynthesis, animals and fungi, glycine => heme (module M00868, complete in this genome):
(1) Glycine <=> 5-Aminolevulinate. Succinyl-CoA + Glycine <=> 5-Aminolevulinate + CoA + CO2 (R00830, EC 2.3.1.37). Catalysed by 5-aminolevulinate synthase: ALAS1 (104066736).
(2) 5-Aminolevulinate <=> Porphobilinogen. 2 5-Aminolevulinate <=> Porphobilinogen + 2 H2O (R00036, EC 4.2.1.24). Catalysed by porphobilinogen synthase: ALAD (104059145).
(3) Porphobilinogen <=> Hydroxymethylbilane. 4 Porphobilinogen + H2O <=> Hydroxymethylbilane + 4 Ammonia (R00084, EC 2.5.1.61). Catalysed by hydroxymethylbilane synthase: HMBS (104066109).
(4) Hydroxymethylbilane <=> Uroporphyrinogen III. Hydroxymethylbilane <=> Uroporphyrinogen III + H2O (R03165, EC 4.2.1.75). Catalysed by uroporphyrinogen-III synthase: UROS (104061535).
(5) Uroporphyrinogen III <=> Coproporphyrinogen III. Uroporphyrinogen III <=> Coproporphyrinogen III + 4 CO2 (R03197, EC 4.1.1.37). Catalysed by uroporphyrinogen decarboxylase: UROD (104057554).
(6) Coproporphyrinogen III <=> Protoporphyrinogen IX. Coproporphyrinogen III + Oxygen <=> Protoporphyrinogen IX + 2 CO2 + 2 H2O (R03220, EC 1.3.3.3). Catalysed by coproporphyrinogen III oxidase: CPOX (104055780).
(7) Protoporphyrinogen IX <=> Protoporphyrin. Protoporphyrinogen IX + 3 Oxygen <=> Protoporphyrin + 3 Hydrogen peroxide (R03222, EC 1.3.3.4). Catalysed by protoporphyrinogen/coproporphyrinogen III oxidase: PPOX (128849394).
(8) Protoporphyrin <=> Heme. Protoporphyrin + Fe2+ <=> Heme + 2 H+ (R00310, EC 4.98.1.1). Catalysed by protoporphyrin/coproporphyrin ferrochelatase: FECH (104061421).

beta-Oxidation, peroxisome, tri/dihydroxycholestanoyl-CoA => choloyl/chenodeoxycholoyl-CoA (module M00862, complete in this genome):
(1) (25S)-3alpha,7alpha,12alpha-Trihydroxy-5beta-cholestan-26-oyl-CoA <=> (24E)-3alpha,7alpha,12alpha-Trihydroxy-5beta-cholest-24-enoyl-CoA. (25S)-3alpha,7alpha,12alpha-Trihydroxy-5beta-cholestan-26-oyl-CoA + Acceptor <=> (24E)-3alpha,7alpha,12alpha-Trihydroxy-5beta-cholest-24-enoyl-CoA + Reduced acceptor (R08735, EC 1.17.99.3). Catalysed by 3alpha,7alpha,12alpha-trihydroxy-5beta-cholestanoyl-CoA 24-hydroxylase: ACOX2 (104064609).
(2) (24E)-3alpha,7alpha,12alpha-Trihydroxy-5beta-cholest-24-enoyl-CoA <=> (24R,25R)-3alpha,7alpha,12alpha,24-Tetrahydroxy-5beta-cholestanoyl-CoA. (24R,25R)-3alpha,7alpha,12alpha,24-Tetrahydroxy-5beta-cholestanoyl-CoA <=> (24E)-3alpha,7alpha,12alpha-Trihydroxy-5beta-cholest-24-enoyl-CoA + H2O (R04813, EC 4.2.1.107). Catalysed by (3R)-3-hydroxyacyl-CoA dehydrogenase / 3a,7a,12a-trihydroxy-5b-cholest-24-enoyl-CoA hydratase / enoyl-CoA hydratase 2: HSD17B4.
(3) (24R,25R)-3alpha,7alpha,12alpha,24-Tetrahydroxy-5beta-cholestanoyl-CoA <=> 3alpha,7alpha,12alpha-Trihydroxy-5beta-24-oxocholestanoyl-CoA. (24R,25R)-3alpha,7alpha,12alpha,24-Tetrahydroxy-5beta-cholestanoyl-CoA + NAD+ <=> 3alpha,7alpha,12alpha-Trihydroxy-5beta-24-oxocholestanoyl-CoA + NADH + H+ (R04812, EC 1.1.1.-). Catalysed by (3R)-3-hydroxyacyl-CoA dehydrogenase / 3a,7a,12a-trihydroxy-5b-cholest-24-enoyl-CoA hydratase / enoyl-CoA hydratase 2: HSD17B4.
(4) 3alpha,7alpha,12alpha-Trihydroxy-5beta-24-oxocholestanoyl-CoA <=> Choloyl-CoA. Propanoyl-CoA + Choloyl-CoA <=> CoA + 3alpha,7alpha,12alpha-Trihydroxy-5beta-24-oxocholestanoyl-CoA (R03719, EC 2.3.1.176). Catalysed by sterol carrier protein 2: SCP2.
(5) New starting compound: (25S)-3alpha,7alpha-Dihydroxy-5beta-cholestanoyl-CoA <=> (24E)-3alpha,7alpha-Dihydroxy-5beta-cholest-24-enoyl-CoA. (25S)-3alpha,7alpha-Dihydroxy-5beta-cholestanoyl-CoA + Acceptor <=> (24E)-3alpha,7alpha-Dihydroxy-5beta-cholest-24-enoyl-CoA + Reduced acceptor (R08740, EC 1.17.99.3). Catalysed by 3alpha,7alpha,12alpha-trihydroxy-5beta-cholestanoyl-CoA 24-hydroxylase: ACOX2.
(6) (24E)-3alpha,7alpha-Dihydroxy-5beta-cholest-24-enoyl-CoA <=> (24R,25R)-3alpha,7alpha,24-Trihydroxy-5beta-cholestanoyl-CoA. (24E)-3alpha,7alpha-Dihydroxy-5beta-cholest-24-enoyl-CoA + H2O <=> (24R,25R)-3alpha,7alpha,24-Trihydroxy-5beta-cholestanoyl-CoA (R04809, EC 4.2.1.107). Catalysed by (3R)-3-hydroxyacyl-CoA dehydrogenase / 3a,7a,12a-trihydroxy-5b-cholest-24-enoyl-CoA hydratase / enoyl-CoA hydratase 2: HSD17B4.
(7) (24R,25R)-3alpha,7alpha,24-Trihydroxy-5beta-cholestanoyl-CoA <=> 3alpha,7alpha-Dihydroxy-5beta-24-oxocholestanoyl-CoA. (24R,25R)-3alpha,7alpha,24-Trihydroxy-5beta-cholestanoyl-CoA + NAD+ <=> 3alpha,7alpha-Dihydroxy-5beta-24-oxocholestanoyl-CoA + NADH + H+ (R04810, EC 1.1.1.-). Catalysed by (3R)-3-hydroxyacyl-CoA dehydrogenase / 3a,7a,12a-trihydroxy-5b-cholest-24-enoyl-CoA hydratase / enoyl-CoA hydratase 2: HSD17B4.
(8) 3alpha,7alpha-Dihydroxy-5beta-24-oxocholestanoyl-CoA <=> Chenodeoxycholoyl-CoA. Propanoyl-CoA + Chenodeoxycholoyl-CoA <=> CoA + 3alpha,7alpha-Dihydroxy-5beta-24-oxocholestanoyl-CoA (R04811, EC 2.3.1.176). Catalysed by sterol carrier protein 2: SCP2.

Ubiquinone biosynthesis, eukaryotes, 4-hydroxybenzoate + polyprenyl-PP => ubiquinone (module M00128, complete in this genome):
(1) 4-Hydroxybenzoate + all-trans-Polyprenyl diphosphate <=> 4-Hydroxy-3-polyprenylbenzoate. all-trans-Polyprenyl diphosphate + 4-Hydroxybenzoate <=> 4-Hydroxy-3-polyprenylbenzoate + Diphosphate (R05000, EC 2.5.1.39). Catalysed by 4-hydroxybenzoate polyprenyltransferase: COQ2 (104058088).
(2) 4-Hydroxy-3-polyprenylbenzoate <=> 3,4-Dihydroxy-5-polyprenylbenzoate. 4-Hydroxy-3-polyprenylbenzoate + 2 Reduced [2Fe-2S] ferredoxin + Oxygen + 2 H+ <=> 3,4-Dihydroxy-5-polyprenylbenzoate + 2 Oxidized [2Fe-2S] ferredoxin + H2O (R08770, EC 1.14.15.45). Catalysed by 4-hydroxy-3-polyprenylbenzoate 5-hydroxylase / 2-methoxy-6-polyprenylphenol 4-hydroxylase: COQ6 (104061658).
(3) 3,4-Dihydroxy-5-polyprenylbenzoate <=> 3-Methoxy-4-hydroxy-5-polyprenylbenzoate. 3,4-Dihydroxy-5-polyprenylbenzoate + S-Adenosyl-L-methionine <=> 3-Methoxy-4-hydroxy-5-polyprenylbenzoate + S-Adenosyl-L-homocysteine (R08771, EC 2.1.1.114). Catalysed by polyprenyldihydroxybenzoate methyltransferase / 3-demethylubiquinol 3-O-methyltransferase: COQ3 (104062428).
(4) 3-Methoxy-4-hydroxy-5-polyprenylbenzoate <=> 2-Polyprenyl-6-methoxyphenol. 3-Methoxy-4-hydroxy-5-polyprenylbenzoate <=> 2-Polyprenyl-6-methoxyphenol + CO2 (R08772, EC 4.1.1.130). Catalysed by 4-hydroxy-3-methoxy-5-polyprenylbenzoate decarboxylase: COQ4 (104066783).
(5) 2-Polyprenyl-6-methoxyphenol <=> 2-Methoxy-6-all-trans-polyprenyl-1,4-benzoquinol. 2-Polyprenyl-6-methoxyphenol + 2 Reduced [2Fe-2S] ferredoxin + Oxygen + 2 H+ <=> 2-Methoxy-6-all-trans-polyprenyl-1,4-benzoquinol + 2 Oxidized [2Fe-2S] ferredoxin + H2O (R13426, EC 1.14.15.46). Catalysed by 4-hydroxy-3-polyprenylbenzoate 5-hydroxylase / 2-methoxy-6-polyprenylphenol 4-hydroxylase: COQ6.
